Reactions with no subsystem in an organism or community that the file does not name (part 1 of 3)
Subsystem of S84_minglc_871_04-11-2021 (andreas-wagner-uzh/community-assembly-2022), a genome-scale metabolic model of an organism or community that the file does not name. It holds 733 reactions.

1. ijo1366_ECOLI_1233_NTD8pp
   H2O + dGMP → Phosphate + Deoxyguanosine  (periplasm)

2. ijo1366_ECOLI_1177_FEROpp
   O2 + 4 Fe2+ + 4 H+ → 2 H2O + 4 fe3  (periplasm)

3. ijo1366_ECOLI_1274_PEAMNOpp
   H2O + O2 + peamn → h2o2 + pacald + nh4  (periplasm)

4. ijo1366_ECOLI_1251_GLUNpp
   H2O + gln-L → glu-L + nh4  (periplasm)

5. ijo1366_ECOLI_1232_NTD3pp
   H2O + dcmp → Phosphate + dcyt  (periplasm)

6. ijo1366_ECOLI_1308_PLIPA1E180pp
   H2O + pe180 → 2agpe180 + H+ + ocdca  (periplasm)

7. ijo1366_ECOLI_1252_G2PPpp
   H2O + glyc2p → Phosphate + glyc  (periplasm)

8. ijo1366_ECOLI_1169_CLPNS140pp
   2 pg140 ⇌ glyc + clpn140  (periplasm)

9. ijo1366_ECOLI_1170_CLPNS141pp
   2 pg141 ⇌ glyc + clpn141  (periplasm)

10. ijo1366_ECOLI_1173_CLPNS180pp
   2 pg180 ⇌ glyc + clpn180  (periplasm)

11. ijo1366_ECOLI_1168_CLPNS120pp
   2 pg120 ⇌ glyc + clpn120  (periplasm)

12. ijo1366_ECOLI_1174_CLPNS181pp
   2 pg181 ⇌ glyc + clpn181  (periplasm)

13. ijo1366_ECOLI_1172_CLPNS161pp
   2 pg161 ⇌ glyc + clpn161  (periplasm)

14. ijo1366_ECOLI_1171_CLPNS160pp
   2 pg160 ⇌ glyc + clpn160  (periplasm)

15. ijo1366_ECOLI_1222_CLPNH160pp
   H2O + clpn160 → H+ + pa160 + pg160  (periplasm)

16. ijo1366_ECOLI_1285_PAPA160pp
   H2O + pa160 → 12dgr160 + Phosphate  (periplasm)

17. ijo1366_ECOLI_1286_PLIPA2A160pp
   H2O + pa160 → 1hdecg3p + H+ + hdca  (periplasm)

18. ijo1366_ECOLI_1196_LPLIPAL1A160pp
   1hdecg3p + H2O → H+ + glyc3p + hdca  (periplasm)

19. ijo1366_ECOLI_1287_PLIPA1A160pp
   H2O + pa160 → 2hdecg3p + hdca  (periplasm)

20. ijo1366_ECOLI_1317_PLIPA2G160pp
   H2O + pg160 → 1agpg160 + H+ + hdca  (periplasm)

21. ijo1366_ECOLI_1190_LPLIPAL1G160pp
   1agpg160 + H2O → H+ + hdca + g3pg  (periplasm)

22. ijo1366_ECOLI_1245_GPDDA4pp
   H2O + g3pg → H+ + glyc3p + glyc  (periplasm)

23. ijo1366_ECOLI_1318_PLIPA1G160pp
   H2O + pg160 → 2agpg160 + H+ + hdca  (periplasm)

24. E. coli biomass objective function (iJO1366) - WT - with 53.95 GAM estimate (ijo1366_BIOMASS_Ec_iJO1366_WT_53p95M)
   0.000223 2-Demethylmenaquinol 8 [cytosol] + 2.5e-05 [2Fe-2S] iron-sulfur cluster [cytosol] + 0.000248 [4Fe-4S] iron-sulfur cluster [cytosol] + 48.7529 H2O [cytosol] + 54.12 ATP [cytosol] + 0.001787 NAD [cytosol] + 4.5e-05 NADH [cytosol] + 0.000335 NADPH [cytosol] + 0.000112 NADP [cytosol] + 0.000168 CoA [cytosol] + 0.000223 FAD [cytosol] + 0.000223 Pyridoxal phosphate [cytosol] + 0.000223 S-Adenosyl-L-methionine [cytosol] + 0.006388 Fe2+ [cytosol] + 0.000279 Acetyl-CoA [cytosol] + 0.255712 L-Glutamate [cytosol] + 0.000223 Heme [cytosol] + 0.000658 Manganese [cytosol] + 0.595297 Glycine [cytosol] + 0.000324 Zn2+ [cytosol] + 0.499149 L-Alanine [cytosol] + 0.209121 GTP [cytosol] + 0.333448 L-Lysine [cytosol] + 0.234232 L-Aspartate [cytosol] + 0.000223 GSH [cytosol] + 0.004126 Sulfate [cytosol] + 0.28742 L-Arginine [cytosol] + 0.129799 CTP [cytosol] + 0.255712 L-Glutamine [cytosol] + 0.209684 L-Serine [cytosol] + 0.000223 TPP [cytosol] + 0.149336 L-Methionine [cytosol] + 0.140101 UTP [cytosol] + 0.004952 Ca2+ [cytosol] + 0.055234 L-Tryptophan [cytosol] + 0.180021 L-Phenylalanine [cytosol] + 0.133993 L-Tyrosine [cytosol] + 3.1e-05 Malonyl-CoA [cytosol] + 9.8e-05 Succinyl-CoA [cytosol] + 0.088988 L-Cysteine [cytosol] + 0.000223 Tetrahydrofolate [cytosol] + 2e-06 btn [cytosol] + 0.437778 L-Leucine [cytosol] + 0.024805 dATP [cytosol] + 0.03327 Putrescine [cytosol] + 0.092056 L-Histidine [cytosol] + 0.000223 5-10-Methylenetetrahydrofolate [cytosol] + 0.214798 L-Proline [cytosol] + 0.234232 L-Asparagine [cytosol] + 2.4e-05 Co2+ [cytosol] + 0.154187 glycogen [cytosol] + 0.411184 L-Valine [cytosol] + 0.246506 L-Threonine [cytosol] + 0.000223 adocbl [cytosol] + 0.000223 10-Formyltetrahydrofolate [cytosol] + 0.18569 K+ [cytosol] + 0.000223 chor [cytosol] + 0.000223 Riboflavin [cytosol] + 0.025612 dGTP [cytosol] + 0.000307 ni2 [cytosol] + 0.008253 Mg [cytosol] + 0.006744 Spermidine [cytosol] + 0.000223 QH2 [cytosol] + 0.282306 L-Isoleucine [cytosol] + 0.000223 5mthf [cytosol] + 0.025612 dCTP [cytosol] + 0.024805 TTP [cytosol] + 0.004952 cl [cytosol] + 0.000223 Siroheme [cytosol] + 0.012379 NH3 [cytosol] + 5.5e-05 udcpdp [cytosol] + 0.000223 Menaquinol [cytosol] + 7e-06 Molybdate [cytosol] + 0.000116 Bis-molybdopterin guanine dinucleotide [cytosol] + 0.002944 clpn160 [periplasm] + 0.00229 clpn161 [periplasm] + 0.00118 clpn181 [periplasm] + 0.008151 colipa [extracellular space] + 0.000674 cu2 [cytosol] + 0.000223 Enterochelin [cytosol] + 0.007428 fe3 [cytosol] + 0.000223 Heme O C49H56FeN4O5 [cytosol] + 3e-06 Lipoate (protein bound) [cytosol] + 7e-06 Molybdopterin cytosine dinucleotide [cytosol] + 7e-06 Molybdopterin guanine dinucleotide [cytosol] + 0.001345 murein3p3p [periplasm] + 0.000605 murein3px4p [periplasm] + 0.005381 murein4p4p [periplasm] + 0.005448 murein4px4p [periplasm] + 0.000673 murein4px4px4p [periplasm] + 0.012366 Phosphatidylethanolamine (dihexadecanoyl, n-C16:0) [cytosol] + 0.031798 pe160 [periplasm] + 0.009618 Phosphatidylethanolamine (dihexadec-9enoyl, n-C16:1) [cytosol] + 0.024732 pe161 [periplasm] + 0.004957 Phosphatidylethanolamine (dioctadec-11-enoyl, n-C18:1) [cytosol] + 0.012747 pe181 [periplasm] + 0.005707 Phosphatidylglycerol (dihexadecanoyl, n-C16:0) [cytosol] + 0.004892 pg160 [periplasm] + 0.004439 Phosphatidylglycerol (dihexadec-9-enoyl, n-C16:1) [cytosol] + 0.003805 pg161 [periplasm] + 0.002288 Phosphatidylglycerol (dioctadec-11-enoyl, n-C18:1) [cytosol] + 0.001961 pg181 [periplasm] → 53.95 ADP [cytosol] + 53.9459 Phosphate [cytosol] + 0.749831 PPi [cytosol] + 53.95 H+ [cytosol]

25. ijo1366_ECOLI_1223_CLPNH161pp
   H2O + clpn161 → H+ + pa161 + pg161  (periplasm)

26. ijo1366_ECOLI_1288_PAPA161pp
   H2O + pa161 → 12dgr161 + Phosphate  (periplasm)

27. ijo1366_ECOLI_1290_PLIPA1A161pp
   H2O + pa161 → 2hdec9eg3p + hdcea  (periplasm)

28. ijo1366_ECOLI_1289_PLIPA2A161pp
   H2O + pa161 → 1hdec9eg3p + H+ + hdcea  (periplasm)

29. ijo1366_ECOLI_1195_LPLIPAL1A161pp
   1hdec9eg3p + H2O → H+ + glyc3p + hdcea  (periplasm)

30. ijo1366_ECOLI_1320_PLIPA1G161pp
   H2O + pg161 → 2agpg161 + H+ + hdcea  (periplasm)

31. ijo1366_ECOLI_1319_PLIPA2G161pp
   H2O + pg161 → 1agpg161 + H+ + hdcea  (periplasm)

32. ijo1366_ECOLI_1191_LPLIPAL1G161pp
   1agpg161 + H2O → H+ + g3pg + hdcea  (periplasm)

33. ijo1366_ECOLI_1225_CLPNH181pp
   H2O + clpn181 → H+ + pa181 + pg181  (periplasm)

34. ijo1366_ECOLI_1294_PAPA181pp
   H2O + pa181 → 12dgr181 + Phosphate  (periplasm)

35. ijo1366_ECOLI_1295_PLIPA2A181pp
   H2O + pa181 → 1odec11eg3p + H+ + ocdcea  (periplasm)

36. ijo1366_ECOLI_1197_LPLIPAL1A181pp
   1odec11eg3p + H2O → H+ + glyc3p + ocdcea  (periplasm)

37. ijo1366_ECOLI_1296_PLIPA1A181pp
   H2O + pa181 → 2odec11eg3p + ocdcea  (periplasm)

38. ijo1366_ECOLI_1324_PLIPA1G181pp
   H2O + pg181 → 2agpg181 + H+ + ocdcea  (periplasm)

39. ijo1366_ECOLI_1323_PLIPA2G181pp
   H2O + pg181 → 1agpg181 + H+ + ocdcea  (periplasm)

40. ijo1366_ECOLI_1193_LPLIPAL1G181pp
   1agpg181 + H2O → H+ + g3pg + ocdcea  (periplasm)

41. ijo1366_ECOLI_1219_CLPNH120pp
   H2O + clpn120 → H+ + pa120 + pg120  (periplasm)

42. ijo1366_ECOLI_1277_PLIPA2A120pp
   H2O + pa120 → 1ddecg3p + H+ + ddca  (periplasm)

43. ijo1366_ECOLI_1194_LPLIPAL1A120pp
   1ddecg3p + H2O → H+ + glyc3p + ddca  (periplasm)

44. ijo1366_ECOLI_1278_PLIPA1A120pp
   H2O + pa120 → 2ddecg3p + ddca  (periplasm)

45. ijo1366_ECOLI_1276_PAPA120pp
   H2O + pa120 → 12dgr120 + Phosphate  (periplasm)

46. ijo1366_ECOLI_1311_PLIPA2G120pp
   H2O + pg120 → 1agpg120 + H+ + ddca  (periplasm)

47. ijo1366_ECOLI_1187_LPLIPAL1G120pp
   1agpg120 + H2O → H+ + ddca + g3pg  (periplasm)

48. ijo1366_ECOLI_1312_PLIPA1G120pp
   H2O + pg120 → 2agpg120 + H+ + ddca  (periplasm)

49. ijo1366_ECOLI_1224_CLPNH180pp
   H2O + clpn180 → H+ + pa180 + pg180  (periplasm)

50. ijo1366_ECOLI_1292_PLIPA2A180pp
   H2O + pa180 → 1odecg3p + H+ + ocdca  (periplasm)

51. ijo1366_ECOLI_1198_LPLIPAL1A180pp
   1odecg3p + H2O → H+ + glyc3p + ocdca  (periplasm)

52. ijo1366_ECOLI_1293_PLIPA1A180pp
   H2O + pa180 → 2odecg3p + ocdca  (periplasm)

53. ijo1366_ECOLI_1291_PAPA180pp
   H2O + pa180 → 12dgr180 + Phosphate  (periplasm)

54. ijo1366_ECOLI_1322_PLIPA1G180pp
   H2O + pg180 → 2agpg180 + H+ + ocdca  (periplasm)

55. ijo1366_ECOLI_1321_PLIPA2G180pp
   H2O + pg180 → 1agpg180 + H+ + ocdca  (periplasm)

56. ijo1366_ECOLI_1192_LPLIPAL1G180pp
   1agpg180 + H2O → H+ + ocdca + g3pg  (periplasm)

57. ijo1366_ECOLI_1221_CLPNH141pp
   H2O + clpn141 → H+ + pa141 + pg141  (periplasm)

58. ijo1366_ECOLI_1282_PAPA141pp
   H2O + pa141 → 12dgr141 + Phosphate  (periplasm)

59. ijo1366_ECOLI_1283_PLIPA2A141pp
   H2O + pa141 → 1tdec7eg3p + H+ + ttdcea  (periplasm)

60. ijo1366_ECOLI_1199_LPLIPAL1A141pp
   1tdec7eg3p + H2O → H+ + glyc3p + ttdcea  (periplasm)

61. ijo1366_ECOLI_1284_PLIPA1A141pp
   H2O + pa141 → 2tdec7eg3p + ttdcea  (periplasm)

62. ijo1366_ECOLI_1316_PLIPA1G141pp
   H2O + pg141 → 2agpg141 + H+ + ttdcea  (periplasm)

63. ijo1366_ECOLI_1315_PLIPA2G141pp
   H2O + pg141 → 1agpg141 + H+ + ttdcea  (periplasm)

64. ijo1366_ECOLI_1189_LPLIPAL1G141pp
   1agpg141 + H2O → H+ + g3pg + ttdcea  (periplasm)

65. ijo1366_ECOLI_1220_CLPNH140pp
   H2O + clpn140 → H+ + pa140 + pg140  (periplasm)

66. ijo1366_ECOLI_1279_PAPA140pp
   H2O + pa140 → 12dgr140 + Phosphate  (periplasm)

67. ijo1366_ECOLI_1281_PLIPA1A140pp
   H2O + pa140 → 2tdecg3p + ttdca  (periplasm)

68. ijo1366_ECOLI_1280_PLIPA2A140pp
   H2O + pa140 → 1tdecg3p + H+ + ttdca  (periplasm)

69. ijo1366_ECOLI_1200_LPLIPAL1A140pp
   1tdecg3p + H2O → H+ + glyc3p + ttdca  (periplasm)

70. ijo1366_ECOLI_1313_PLIPA2G140pp
   H2O + pg140 → 1agpg140 + H+ + ttdca  (periplasm)

71. ijo1366_ECOLI_1188_LPLIPAL1G140pp
   1agpg140 + H2O → H+ + g3pg + ttdca  (periplasm)

72. ijo1366_ECOLI_1314_PLIPA1G140pp
   H2O + pg140 → 2agpg140 + H+ + ttdca  (periplasm)

73. ijo1366_ECOLI_1275_TYROXDApp
   H2O + O2 + tym → h2o2 + nh4 + 4hoxpacd  (periplasm)

74. ijo1366_ECOLI_1307_PLIPA2E180pp
   H2O + pe180 → 1agpe180 + H+ + ocdca  (periplasm)

75. ijo1366_ECOLI_1185_LPLIPAL1E180pp
   1agpe180 + H2O → H+ + Glycerophosphoethanolamine + ocdca  (periplasm)

76. ijo1366_ECOLI_1244_GPDDA2pp
   H2O + Glycerophosphoethanolamine → H+ + glyc3p + etha  (periplasm)

77. ijo1366_ECOLI_1217_ARGDCpp
   arg-L + H+ → co2 + agm  (periplasm)

78. ijo1366_ECOLI_1299_PLIPA2E140pp
   H2O + pe140 → 1agpe140 + H+ + ttdca  (periplasm)

79. ijo1366_ECOLI_1181_LPLIPAL1E140pp
   1agpe140 + H2O → H+ + Glycerophosphoethanolamine + ttdca  (periplasm)

80. ijo1366_ECOLI_1334_R5PPpp
   H2O + r5p → Phosphate + rib-D  (periplasm)

81. ijo1366_ECOLI_1255_NTP3pp
   H2O + gtp → Phosphate + gdp + H+  (periplasm)

82. ijo1366_ECOLI_2083_LIPAHTex
   h + hdca + lipa → h2o + halipa  (extracellular space)

83. ijo1366_ECOLI_1353_MCTP1App
   murein5p5p → ala-D + murein5px4p  (periplasm)

84. ECOLI_1_Biomass
   H2O [cytosol] + ATP [cytosol] + NAD [cytosol] + NADP [cytosol] + CoA [cytosol] + FAD [cytosol] + Pyridoxal phosphate [cytosol] + S-Adenosyl-L-methionine [cytosol] + Fe2+ [cytosol] + L-Glutamate [cytosol] + Heme [cytosol] + Manganese [cytosol] + Glycine [cytosol] + Zn2+ [cytosol] + L-Alanine [cytosol] + GTP [cytosol] + L-Lysine [cytosol] + L-Aspartate [cytosol] + Sulfate [cytosol] + L-Arginine [cytosol] + CTP [cytosol] + L-Glutamine [cytosol] + L-Serine [cytosol] + TPP [cytosol] + L-Methionine [cytosol] + UTP [cytosol] + Ca2+ [cytosol] + L-Tryptophan [cytosol] + L-Phenylalanine [cytosol] + L-Tyrosine [cytosol] + L-Cysteine [cytosol] + Tetrahydrofolate [cytosol] + C00115 [cytosol] + L-Leucine [cytosol] + dATP [cytosol] + L-Histidine [cytosol] + 5-10-Methylenetetrahydrofolate [cytosol] + L-Proline [cytosol] + L-Asparagine [cytosol] + Co2+ [cytosol] + L-Valine [cytosol] + L-Threonine [cytosol] + 10-Formyltetrahydrofolate [cytosol] + K+ [cytosol] + Riboflavin [cytosol] + dGTP [cytosol] + Mg [cytosol] + L-Isoleucine [cytosol] + dCTP [cytosol] + TTP [cytosol] + Siroheme [cytosol] + NH3 [cytosol] + C03543 [cytosol] + 2-Octaprenyl-6-hydroxyphenol [cytosol] + kdo2-lipid iva [extracellular space] + Molybdate [cytosol] + cu2 [cytosol] + fe3 [cytosol] + murein5px4p [periplasm] + Phosphatidylethanolamine (dihexadecanoyl, n-C16:0) [cytosol] + pe160 [periplasm] + Phosphatidylethanolamine (dihexadec-9enoyl, n-C16:1) [cytosol] + pe161 [periplasm] → ADP [cytosol] + Phosphate [cytosol] + PPi [cytosol] + H+ [cytosol]

85. ijo1366_ECOLI_1271_MLDCP1App
   H2O + murein5px4p → alaala + murein3px4p  (periplasm)

86. ijo1366_ECOLI_1259_MDDEP2pp
   H2O + murein3px4p → murein4p3p  (periplasm)

87. ijo1366_ECOLI_1350_MLTGY2pp
   murein4p3p → anhgm3p + anhgm4p  (periplasm)

88. ijo1366_ECOLI_1214_AGM3PApp
   H2O + anhgm3p → LalaDgluMdap + anhgm  (periplasm)

89. ijo1366_ECOLI_1216_AGM4PApp
   H2O + anhgm4p → LalaDgluMdapDala + anhgm  (periplasm)

90. ijo1366_ECOLI_1346_4PCPpp
   H2O + LalaDgluMdapDala → ala-D + LalaDgluMdap  (periplasm)

91. ijo1366_ECOLI_1215_AGM4PCPpp
   H2O + anhgm4p → ala-D + anhgm3p  (periplasm)

92. ijo1366_ECOLI_1260_MLDCP2Bpp
   H2O + murein4p3p → ala-D + murein3p3p  (periplasm)

93. ijo1366_ECOLI_1349_MLTGY3pp
   murein3p3p → 2 anhgm3p  (periplasm)

94. ijo1366_ECOLI_1272_MDDEP3pp
   H2O + murein5px4p → murein5p4p  (periplasm)

95. ijo1366_ECOLI_1265_MDDCP4pp
   H2O + murein5p4p → ala-D + murein4p4p  (periplasm)

96. ijo1366_ECOLI_1351_MLTGY1pp
   murein4p4p → 2 anhgm4p  (periplasm)

97. ijo1366_ECOLI_1261_MLDCP1Bpp
   H2O + murein4p4p → ala-D + murein4p3p  (periplasm)

98. ijo1366_ECOLI_1270_MDDCP1pp
   H2O + murein5px4p → ala-D + murein4px4p  (periplasm)

99. ijo1366_ECOLI_1262_MDDEP1pp
   H2O + murein4px4p → murein4p4p  (periplasm)

100. E. coli biomass objective function (iJO1366) - core - with 53.95 GAM estimate (ijo1366_BIOMASS_Ec_iJO1366_core_53p95M)
   2.6e-05 [2Fe-2S] iron-sulfur cluster [cytosol] + 0.00026 [4Fe-4S] iron-sulfur cluster [cytosol] + 48.6015 H2O [cytosol] + 54.1248 ATP [cytosol] + 0.001831 NAD [cytosol] + 0.000447 NADP [cytosol] + 0.000576 CoA [cytosol] + 0.000223 FAD [cytosol] + 0.000223 Pyridoxal phosphate [cytosol] + 0.000223 S-Adenosyl-L-methionine [cytosol] + 0.006715 Fe2+ [cytosol] + 0.26316 L-Glutamate [cytosol] + 0.000223 Heme [cytosol] + 0.000691 Manganese [cytosol] + 0.612638 Glycine [cytosol] + 0.000341 Zn2+ [cytosol] + 0.513689 L-Alanine [cytosol] + 0.215096 GTP [cytosol] + 0.343161 L-Lysine [cytosol] + 0.241055 L-Aspartate [cytosol] + 0.004338 Sulfate [cytosol] + 0.295792 L-Arginine [cytosol] + 0.133508 CTP [cytosol] + 0.26316 L-Glutamine [cytosol] + 0.215792 L-Serine [cytosol] + 0.000223 TPP [cytosol] + 0.153686 L-Methionine [cytosol] + 0.144104 UTP [cytosol] + 0.005205 Ca2+ [cytosol] + 0.056843 L-Tryptophan [cytosol] + 0.185265 L-Phenylalanine [cytosol] + 0.137896 L-Tyrosine [cytosol] + 0.09158 L-Cysteine [cytosol] + 0.000223 Tetrahydrofolate [cytosol] + 2e-06 btn [cytosol] + 0.450531 L-Leucine [cytosol] + 0.026166 dATP [cytosol] + 0.094738 L-Histidine [cytosol] + 0.000223 5-10-Methylenetetrahydrofolate [cytosol] + 0.221055 L-Proline [cytosol] + 0.241055 L-Asparagine [cytosol] + 2.5e-05 Co2+ [cytosol] + 0.423162 L-Valine [cytosol] + 0.253687 L-Threonine [cytosol] + 0.000223 10-Formyltetrahydrofolate [cytosol] + 0.195193 K+ [cytosol] + 0.000223 Riboflavin [cytosol] + 0.027017 dGTP [cytosol] + 0.000323 ni2 [cytosol] + 0.008675 Mg [cytosol] + 0.290529 L-Isoleucine [cytosol] + 0.027017 dCTP [cytosol] + 0.026166 TTP [cytosol] + 0.005205 cl [cytosol] + 0.000223 Siroheme [cytosol] + 0.013013 NH3 [cytosol] + 5.5e-05 udcpdp [cytosol] + 0.000223 2-Octaprenyl-6-hydroxyphenol [cytosol] + 0.019456 kdo2-lipid iva [extracellular space] + 7e-06 Molybdate [cytosol] + 0.000122 Bis-molybdopterin guanine dinucleotide [cytosol] + 0.000709 cu2 [cytosol] + 0.007808 fe3 [cytosol] + 0.013894 murein5px4p [periplasm] + 0.017868 Phosphatidylethanolamine (dihexadecanoyl, n-C16:0) [cytosol] + 0.045946 pe160 [periplasm] + 0.054154 Phosphatidylethanolamine (dihexadec-9enoyl, n-C16:1) [cytosol] + 0.02106 pe161 [periplasm] → 53.95 ADP [cytosol] + 53.9457 Phosphate [cytosol] + 0.773903 PPi [cytosol] + 53.95 H+ [cytosol]

101. ijo1366_ECOLI_1239_NTD1pp
   H2O + dump → Phosphate + duri  (periplasm)

102. ijo1366_ECOLI_1179_AAMYLpp
   14glucan → malthx  (periplasm)

103. ijo1366_ECOLI_1298_PLIPA1E120pp
   H2O + pe120 → 2agpe120 + H+ + ddca  (periplasm)

104. ECOLI_2080_FE3HOXexs
   fe3 + fe3hox-un → fe3hox  (extracellular space)

105. ijo1366_ECOLI_1203_23PDE9pp
   H2O + 23cgmp → H+ + 3gmp  (periplasm)

106. ijo1366_ECOLI_1207_3NTD9pp
   H2O + 3gmp → Phosphate + gsn  (periplasm)

107. ijo1366_ECOLI_1337_TYRPpp
   H2O + tyrp → Phosphate + tyr-L  (periplasm)

108. ijo1366_ECOLI_1246_GPDDA5pp
   H2O + g3pi → H+ + glyc3p + inost  (periplasm)

109. ijo1366_ECOLI_1218_ASNNpp
   H2O + asn-L → asp-L + nh4  (periplasm)

110. ijo1366_ECOLI_1235_42A12BOOXpp
   H2O + O2 + dopa → h2o2 + nh4 + 34dhpac  (periplasm)

111. ijo1366_ECOLI_1253_NTD9pp
   H2O + gmp → Phosphate + gsn  (periplasm)

112. ijo1366_ECOLI_1202_23PDE4pp
   H2O + 23ccmp → H+ + 3cmp  (periplasm)

113. ijo1366_ECOLI_1206_3NTD4pp
   H2O + 3cmp → Phosphate + cytd  (periplasm)

114. ijo1366_ECOLI_1213_NTD7pp
   H2O + amp → Phosphate + adn  (periplasm)

115. ijo1366_ECOLI_2078_CPGNexs
   cpgn-un + fe3 → cpgn  (extracellular space)

116. ijo1366_ECOLI_1303_PLIPA2E160pp
   H2O + pe160 → 1agpe160 + H+ + hdca  (periplasm)

117. ijo1366_ECOLI_1183_LPLIPAL1E160pp
   1agpe160 + H2O → H+ + hdca + Glycerophosphoethanolamine  (periplasm)

118. ijo1366_ECOLI_1340_UACGALPpp
   H2O + udpacgal → 2 H+ + ump + acgal1p  (periplasm)

119. ijo1366_ECOLI_1344_NTD2pp
   H2O + ump → Phosphate + uri  (periplasm)

120. ijo1366_ECOLI_1209_ACGAL1PPpp
   H2O + acgal1p → Phosphate + acgal  (periplasm)

121. ijo1366_ECOLI_1267_MLDCP2App
   H2O + murein5p5p → alaala + murein5p3p  (periplasm)

122. ijo1366_ECOLI_1264_MDDCP5pp
   H2O + murein5p3p → ala-D + murein4p3p  (periplasm)

123. ijo1366_ECOLI_1348_PETNT181pp
   lipa + pe181 → 12dgr181 + enlipa  (periplasm)

124. ijo1366_ECOLI_1204_23PDE2pp
   H2O + 23cump → H+ + 3ump  (periplasm)

125. ijo1366_ECOLI_1208_3NTD2pp
   H2O + 3ump → Phosphate + uri  (periplasm)

126. ijo1366_ECOLI_1254_GTHRDHpp
   H2O + gthrd → glu-L + cgly  (periplasm)

127. ijo1366_ECOLI_1176_CU1Opp
   O2 + 4 H+ + 4 cu → 2 H2O + 4 cu2  (periplasm)

128. ijo1366_ECOLI_1266_MDDCP3pp
   H2O + murein5p5p → ala-D + murein5p4p  (periplasm)

129. ijo1366_ECOLI_1335_PTHRpp
   H2O + thrp → Phosphate + thr-L  (periplasm)

130. ijo1366_ECOLI_1234_NTD12pp
   H2O + dimp → Phosphate + din  (periplasm)

131. ijo1366_ECOLI_1247_GPDDA3pp
   H2O + g3ps → ser-L + H+ + glyc3p  (periplasm)

132. ijo1366_ECOLI_2079_FEENTERexs
   enter + fe3 → feenter  (extracellular space)

133. ijo1366_ECOLI_1355_MCTP2App
   murein5p5p5p → 2 ala-D + murein5px4px4p  (periplasm)

134. ijo1366_ECOLI_1273_MDDCP2pp
   H2O + murein5px4px4p → ala-D + murein4px4px4p  (periplasm)

135. ijo1366_ECOLI_1263_MDDEP4pp
   H2O + murein4px4px4p → murein4px4p4p  (periplasm)

136. ijo1366_ECOLI_1352_MLTGY4pp
   murein4px4p4p → anhgm4p + murein4px4p  (periplasm)

137. ijo1366_ECOLI_1306_PLIPA1E161pp
   H2O + pe161 → 2agpe161 + H+ + hdcea  (periplasm)

138. ijo1366_ECOLI_1226_NTD4pp
   H2O + cmp → Phosphate + cytd  (periplasm)

139. ijo1366_ECOLI_1310_PLIPA1E181pp
   H2O + pe181 → 2agpe181 + H+ + ocdcea  (periplasm)

140. ijo1366_ECOLI_1305_PLIPA2E161pp
   H2O + pe161 → 1agpe161 + H+ + hdcea  (periplasm)

141. ijo1366_ECOLI_1184_LPLIPAL1E161pp
   1agpe161 + H2O → H+ + Glycerophosphoethanolamine + hdcea  (periplasm)

142. ijo1366_ECOLI_1178_PHYTSpp
   6 H2O + minohp → 6 Phosphate + inost  (periplasm)

143. ijo1366_ECOLI_1257_LACZpp
   H2O + LACT → glc-D + gal  (periplasm)

144. ijo1366_ECOLI_1229_LA4NTpp
   colipa + uLa4n → udcpp + acolipa  (periplasm)

145. ijo1366_ECOLI_1243_GPDDA1pp
   H2O + g3pc → H+ + glyc3p + chol  (periplasm)

146. ijo1366_ECOLI_1342_UDPGALPpp
   H2O + udpgal → 2 H+ + ump + gal1p  (periplasm)

147. ijo1366_ECOLI_1249_GAL1PPpp
   H2O + gal1p → Phosphate + gal  (periplasm)

148. ijo1366_ECOLI_1330_PGPP180pp
   H2O + pgp180 → Phosphate + pg180  (periplasm)

149. ijo1366_ECOLI_1297_PLIPA2E120pp
   H2O + pe120 → 1agpe120 + H+ + ddca  (periplasm)

150. ijo1366_ECOLI_1180_LPLIPAL1E120pp
   1agpe120 + H2O → H+ + Glycerophosphoethanolamine + ddca  (periplasm)

151. ijo1366_ECOLI_1248_GALM2pp
   gal-bD → gal  (periplasm)

152. ijo1366_ECOLI_1300_PLIPA1E140pp
   H2O + pe140 → 2agpe140 + H+ + ttdca  (periplasm)

153. ijo1366_ECOLI_1341_UDPGPpp
   H2O + udpg → 2 H+ + g1p + ump  (periplasm)

154. ijo1366_ECOLI_1242_G1PPpp
   H2O + g1p → Phosphate + glc-D  (periplasm)

155. ijo1366_ECOLI_1343_UGLCURPpp
   H2O + udpglcur → 2 H+ + ump + glcur1p  (periplasm)

156. ijo1366_ECOLI_1250_GUR1PPpp
   H2O + glcur1p → Phosphate + glcur  (periplasm)

157. ijo1366_ECOLI_1301_PLIPA2E141pp
   H2O + pe141 → 1agpe141 + H+ + ttdcea  (periplasm)

158. ijo1366_ECOLI_1182_LPLIPAL1E141pp
   1agpe141 + H2O → H+ + Glycerophosphoethanolamine + ttdcea  (periplasm)

159. ijo1366_ECOLI_2077_LIPAHT2ex
   h + hdca + colipa → h2o + hacolipa  (extracellular space)

160. ijo1366_ECOLI_1231_NTD6pp
   H2O + dAMP → Phosphate + dad-2  (periplasm)

161. ijo1366_ECOLI_1354_MCTP1Bpp
   murein5p5p → alaala + murein5px3p  (periplasm)

162. ijo1366_ECOLI_1268_MLDCP3App
   H2O + murein5px3p → alaala + murein3px3p  (periplasm)

163. ijo1366_ECOLI_1258_MLDEP1pp
   H2O + murein3px3p → murein3p3p  (periplasm)

164. ijo1366_ECOLI_1269_MLDEP2pp
   H2O + murein5px3p → murein5p3p  (periplasm)

165. ECOLI_2081_FECRMexs
   fe3 + fecrm-un → fecrm  (extracellular space)

166. ijo1366_ECOLI_1331_PGPP181pp
   H2O + pgp181 → Phosphate + pg181  (periplasm)

167. ijo1366_ECOLI_1238_NTD5pp
   H2O + dtmp → Phosphate + thymd  (periplasm)

168. ECOLI_1175_ECAP1pp
   2 unagamuf → H+ + C03543 + eca2und  (periplasm)

169. ECOLI_1339_UDCPDPpp
   H2O + C03543 → Phosphate + H+ + udcpp  (periplasm)

170. ECOLI_1240_ECAP2pp
   eca2und + unagamuf → H+ + C03543 + eca3und  (periplasm)

171. ECOLI_1241_ECAP3pp
   eca3und + unagamuf → H+ + C03543 + eca4und  (periplasm)

172. ECOLI_1227_ECA4OALpp
   colipa + eca4und → H+ + C03543 + eca4colipa  (periplasm)

173. Enterobacterial common antigen (x4) O-antigen ligase (periplasm) (ijo1366_ECA4OALpp)
   colipa + eca4und → H+ + eca4colipa + Undecaprenyl diphosphate; C04574  (periplasm)

174. Lipid A core kinase (periplasm) (ijo1366_COLIPAKpp)
   colipa + Undecaprenyl diphosphate; C04574 → udcpp + Core oligosaccharide lipid A diphosphate  (periplasm)

175. Undecaprenyl-diphosphatase (periplasm) (ijo1366_UDCPDPpp)
   H2O + Undecaprenyl diphosphate; C04574 → Phosphate + H+ + udcpp  (periplasm)

176. Enterobacterial common antigen polymerase (periplasm) (ijo1366_ECAP3pp)
   eca3und + unagamuf → H+ + eca4und + Undecaprenyl diphosphate; C04574  (periplasm)

177. Enterobacterial common antigen polymerase (periplasm) (ijo1366_ECAP2pp)
   eca2und + unagamuf → H+ + eca3und + Undecaprenyl diphosphate; C04574  (periplasm)

178. ijo1366_ECOLI_1325_PGPP120pp
   H2O + pgp120 → Phosphate + pg120  (periplasm)

179. ijo1366_ECOLI_1309_PLIPA2E181pp
   H2O + pe181 → 1agpe181 + H+ + ocdcea  (periplasm)

180. ijo1366_ECOLI_1186_LPLIPAL1E181pp
   1agpe181 + H2O → H+ + Glycerophosphoethanolamine + ocdcea  (periplasm)

181. ijo1366_ECOLI_1302_PLIPA1E141pp
   H2O + pe141 → 2agpe141 + H+ + ttdcea  (periplasm)

182. ijo1366_ECOLI_1338_UACGAMPpp
   H2O + uacgam → 2 H+ + ump + acgam1p  (periplasm)

183. ijo1366_ECOLI_1210_ACGAM1PPpp
   H2O + acgam1p → Phosphate + acgam  (periplasm)

184. ijo1366_ECOLI_1336_TREHpp
   H2O + tre → 2 glc-D  (periplasm)

185. ijo1366_ECOLI_1329_PGPP161pp
   H2O + pgp161 → Phosphate + pg161  (periplasm)

186. ijo1366_ECOLI_1201_23PDE7pp
   H2O + 23camp → H+ + 3amp  (periplasm)

187. ijo1366_ECOLI_1205_3NTD7pp
   H2O + 3amp → Phosphate + adn  (periplasm)

188. ijo1366_ECOLI_1256_NTD11pp
   H2O + imp → Phosphate + ins  (periplasm)

189. ijo1366_ECOLI_1326_PGPP140pp
   H2O + pgp140 → Phosphate + pg140  (periplasm)

190. ijo1366_ECOLI_1328_PGPP160pp
   H2O + pgp160 → Phosphate + pg160  (periplasm)

191. ijo1366_ECOLI_1332_PPTHpp
   H2O + ppt → Phosphate + h2  (periplasm)

192. ECOLI_2076_ARBTNexs
   arbtn + fe3 → arbtn  (extracellular space)

193. ijo1366_ECOLI_1333_PSP_Lpp
   H2O + pser-L → Phosphate + ser-L  (periplasm)

194. ijo1366_ECOLI_1304_PLIPA1E160pp
   H2O + pe160 → 2agpe160 + H+ + hdca  (periplasm)

195. ijo1366_ECOLI_1230_CYANSTpp
   tsul + cyan → H+ + so3 + tcynt  (periplasm)

196. ijo1366_ECOLI_1327_PGPP141pp
   H2O + pgp141 → Phosphate + pg141  (periplasm)

197. ijo1366_ECOLI_1347_PETNT161pp
   lipa + pe161 → 12dgr161 + enlipa  (periplasm)

198. ECOLI_2082_FEOXAMexs
   fe3 + feoxam-un → feoxam  (extracellular space)

199. ijo1366_ECOLI_1345_NTD10pp
   H2O + xmp → Phosphate + xtsn  (periplasm)

200. Aerobactin Fe-loading reaction (spontaneous) (ijo1366_ARBTNexs)
   arbtn + fe3 → Aerobactin  (extracellular space)

201. Enterobacterial common antigen polymerase (periplasm) (ijo1366_ECAP1pp)
   2 unagamuf → H+ + eca2und + Undecaprenyl diphosphate; C04574  (periplasm)

202. Fe(III) hydroxamate Fe-loading reaction (spontaneaous) (ijo1366_FE3HOXexs)
   fe3 + fe3hox-un → fe3hox  (extracellular space)

203. Ferrichrome Fe(III)-loading reaction (spontaneous) (ijo1366_FECRMexs)
   fe3 + fecrm-un → fecrm  (extracellular space)

204. Ferroxamine Fe3-loading reaction (spontaneous) (ijo1366_FEOXAMexs)
   fe3 + feoxam-un → feoxam  (extracellular space)

205. ECOLI_747_FECRMR1
   fadh2 + 2 fecrm → FAD + 2 Fe2+ + 2 H+ + 2 fecrm-un  (cytosol)

206. ISC [2Fe-2S] Synthesis II (ijo1366_I2FE2SS2)
   2 Fe2+ + fadh2 + 2 IscS with bound sulfur + IscU with bound [2Fe-2S] cluster → FAD + 6 H+ + 2 IscS sulfur acceptor protein + IscU with two bound [2Fe-2S] clusters  (cytosol)

207. ISC Cysteine desulfuration (ijo1366_ICYSDS)
   L-Cysteine + IscS sulfur acceptor protein → L-Alanine + IscS with bound sulfur  (cytosol)

208. ijo1366_ECOLI_382_UAMAS
   ATP + L-Alanine + uamr → ADP + Phosphate + H+ + uama  (cytosol)

209. ijo1366_ECOLI_500_UAMAGS
   ATP + glu-D + uama → ADP + Phosphate + H+ + uamag  (cytosol)

210. ijo1366_ECOLI_79_UAAGDS
   ATP + 26dap-M + uamag → ADP + Phosphate + H+ + ugmd  (cytosol)

211. ijo1366_ECOLI_386_UGMDDS
   ATP + alaala + ugmd → ADP + Phosphate + H+ + UDP-N-acetylmuramoyl-L-Ala-D-gamma-Glu-6-carboxy-L-Lys-(D-Ala)2  (cytosol)

212. ijo1366_ECOLI_1161_PAPPT3
   Undecaprenylphosphate + UDP-N-acetylmuramoyl-L-Ala-D-gamma-Glu-6-carboxy-L-Lys-(D-Ala)2 → ump + uagmda  (cytosol)

213. ijo1366_ECOLI_571_UMPK
   ATP + ump ⇌ ADP + udp  (cytosol)

214. ijo1366_ECOLI_1156_UAGPT3
   uacgam + uagmda → udp + H+ + uaagmda  (cytosol)

215. ECOLI_220_VPAMT
   L-Alanine + 3mob → Pyruvate + L-Valine  (cytosol)

216. ijo1366_ECOLI_1014_POX
   H2O + Pyruvate + Q → CO2 + Acetate + QH2  (cytosol)

217. Acetyl-CoA:citrate CoA-transferase (R01323)
   Acetyl-CoA + Citrate ⇌ Acetate + (3S)-Citryl-CoA  (cytosol)

218. N-Acetyl-9-O-acetylneuraminate 9-O-acetylhydrolase (R08601)
   H2O + N-Acetyl-9-O-acetylneuraminate ⇌ Acetate + acnam  (cytosol)

219. 2-Acetolactate pyruvate-lyase (carboxylating) (R03050)
   Pyruvate + 2-Hydroxyethyl-ThPP → TPP + ALCTT  (cytosol)